Biosynthesis of cofactors - Rhodocaloribacter litoris
KEGG pathway rlo01240
Organism: Rhodocaloribacter litoris (Prokaryotes > Bacteria > Rhodothermota > Rhodocaloribacter)
Derived from the reference map by orthology, which does not show that the pathway is active here.
Only part of this genome's gene assignments is listed here.
Class: Pathway map

## Tetrahydrofolate biosynthesis, GTP => THF (module M00126, complete in this genome)
1) GTP => Formamidopyrimidine nucleoside triphosphate. GTP + H2O <=> Formamidopyrimidine nucleoside triphosphate (R00428, EC 3.5.4.16). Catalysed by GTP cyclohydrolase IA: folE (GQ464_000980), folE (GQ464_013045).
2) Formamidopyrimidine nucleoside triphosphate => 2,5-Diaminopyrimidine nucleoside triphosphate. Formamidopyrimidine nucleoside triphosphate + H2O <=> 2,5-Diaminopyrimidine nucleoside triphosphate + Formate (R05046, EC 3.5.4.16). Catalysed by GTP cyclohydrolase IA: folE.
3) 2,5-Diaminopyrimidine nucleoside triphosphate <=> 2,5-Diamino-6-(5'-triphosphoryl-3',4'-trihydroxy-2'-oxopentyl)-amino-4-oxopyrimidine (R05048, EC 3.5.4.16). Catalysed by GTP cyclohydrolase IA: folE.
4) 2,5-Diamino-6-(5'-triphosphoryl-3',4'-trihydroxy-2'-oxopentyl)-amino-4-oxopyrimidine => 7,8-Dihydroneopterin 3'-triphosphate. 7,8-Dihydroneopterin 3'-triphosphate + H2O <=> 2,5-Diamino-6-(5'-triphosphoryl-3',4'-trihydroxy-2'-oxopentyl)-amino-4-oxopyrimidine (R04639, EC 3.5.4.16). Catalysed by GTP cyclohydrolase IA: folE.
5) 7,8-Dihydroneopterin 3'-triphosphate => Dihydroneopterin phosphate. 7,8-Dihydroneopterin 3'-triphosphate + H2O <=> Dihydroneopterin phosphate + Diphosphate (R04638, EC 3.6.1.67). Catalysed by dihydroneopterin triphosphate diphosphatase: GQ464_005945.
6) Dihydroneopterin phosphate => 7,8-Dihydroneopterin. Reaction R04621.
  Alternative to steps 5-6: 7,8-Dihydroneopterin 3'-triphosphate => 7,8-Dihydroneopterin. 7,8-Dihydroneopterin 3'-triphosphate + 3 H2O <=> 7,8-Dihydroneopterin + 3 Orthophosphate (R04620, EC 3.1.3.1). Catalysed by alkaline phosphatase: GQ464_009630, GQ464_012255.
7) 7,8-Dihydroneopterin => 6-(Hydroxymethyl)-7,8-dihydropterin. 7,8-Dihydroneopterin <=> Glycolaldehyde + 6-(Hydroxymethyl)-7,8-dihydropterin (R03504, EC 4.1.2.25). Catalysed by 7,8-dihydroneopterin aldolase/epimerase/oxygenase: folB (GQ464_018510).
8) 6-(Hydroxymethyl)-7,8-dihydropterin => 6-Hydroxymethyl-7,8-dihydropterin diphosphate. ATP + 6-(Hydroxymethyl)-7,8-dihydropterin <=> AMP + 6-Hydroxymethyl-7,8-dihydropterin diphosphate (R03503, EC 2.7.6.3). Catalysed by 2-amino-4-hydroxy-6-hydroxymethyldihydropteridine diphosphokinase: folK (GQ464_014690).
9) From the product of step 7: 6-(Hydroxymethyl)-7,8-dihydropterin => Dihydropteroate. 6-(Hydroxymethyl)-7,8-dihydropterin + 4-Aminobenzoate <=> Dihydropteroate + H2O (R03066, EC 2.5.1.15). Catalysed by dihydropteroate synthase: folP (GQ464_006040).
10) From the product of step 8: 6-Hydroxymethyl-7,8-dihydropterin diphosphate => Dihydropteroate. 6-Hydroxymethyl-7,8-dihydropterin diphosphate + 4-Aminobenzoate <=> Diphosphate + Dihydropteroate (R03067, EC 2.5.1.15). Catalysed by dihydropteroate synthase: folP.
11) Dihydropteroate => Dihydrofolate. ATP + Dihydropteroate + L-Glutamate <=> ADP + Orthophosphate + Dihydrofolate (R02237, EC 6.3.2.12, 6.3.2.17). Catalysed by dihydrofolate synthase / folylpolyglutamate synthase: GQ464_010295.
12) Dihydrofolate <=> Tetrahydrofolate. Tetrahydrofolate + NAD+ <=> Dihydrofolate + NADH + H+ (R00936, EC 1.5.1.3). Catalysed by dihydrofolate reductase: GQ464_016995. Alternatively: Tetrahydrofolate + NADP+ <=> Dihydrofolate + NADPH + H+ (R00939, EC 1.5.1.3). Catalysed by dihydrofolate reductase: GQ464_016995.

## Pyrimidine ribonucleotide biosynthesis, UMP => UDP/UTP,CDP/CTP (module M00052, complete in this genome)
1) UMP <=> UDP. ATP + UMP <=> ADP + UDP (R00158, EC 2.7.4.22). Catalysed by uridylate kinase: pyrH (GQ464_009960).
2) UDP <=> UTP. ATP + UDP <=> ADP + UTP (R00156, EC 2.7.4.6). Catalysed by nucleoside-diphosphate kinase: ndk (GQ464_003925).
3) UTP => CTP. ATP + UTP + Ammonia <=> ADP + Orthophosphate + CTP (R00571, EC 6.3.4.2). Catalysed by CTP synthase: GQ464_009225. Alternatively: ATP + UTP + L-Glutamine + H2O <=> ADP + Orthophosphate + CTP + L-Glutamate (R00573, EC 6.3.4.2). Catalysed by CTP synthase: GQ464_009225.
4) CTP <=> CDP. ATP + CDP <=> ADP + CTP (R00570, EC 2.7.4.6). Catalysed by nucleoside-diphosphate kinase: ndk.

## NAD biosynthesis, aspartate => quinolinate => NAD (module M00115, complete in this genome)
1) L-Aspartate => Iminoaspartate. L-Aspartate + Oxygen <=> Iminoaspartate + Hydrogen peroxide (R00481, EC 1.4.3.16). Catalysed by L-aspartate oxidase: nadB (GQ464_015375).
2) Iminoaspartate => Quinolinate. Quinolinate + 2 H2O + Orthophosphate <=> Iminoaspartate + Glycerone phosphate (R04292, EC 2.5.1.72). Catalysed by quinolinate synthase: nadA (GQ464_002045).
3) Quinolinate => Nicotinate D-ribonucleotide. Nicotinate D-ribonucleotide + Diphosphate + CO2 <=> Quinolinate + 5-Phospho-alpha-D-ribose 1-diphosphate (R03348, EC 2.4.2.19). Catalysed by nicotinate-nucleotide pyrophosphorylase (carboxylating): nadC (GQ464_000460).
4) Nicotinate D-ribonucleotide => Deamino-NAD+. ATP + Nicotinate D-ribonucleotide <=> Diphosphate + Deamino-NAD+ (R03005, EC 2.7.7.18). Catalysed by nicotinate-nucleotide adenylyltransferase: nadD (GQ464_005780).
5) Deamino-NAD+ => NAD+. ATP + Deamino-NAD+ + L-Glutamine + H2O <=> AMP + Diphosphate + NAD+ + L-Glutamate (R00257, EC 6.3.5.1). Catalysed by NAD+ synthase (glutamine-hydrolysing): GQ464_005285.

## Coenzyme A biosynthesis, pantothenate => CoA (module M00120, complete in this genome)
1) Pantothenate => D-4'-Phosphopantothenate. ATP + Pantothenate <=> ADP + D-4'-Phosphopantothenate (R03018, EC 2.7.1.33). Catalysed by type III pantothenate kinase: GQ464_012735.
2) D-4'-Phosphopantothenate => (R)-4'-Phosphopantothenoyl-L-cysteine. CTP + D-4'-Phosphopantothenate + L-Cysteine <=> CMP + Diphosphate + (R)-4'-Phosphopantothenoyl-L-cysteine (R04231, EC 6.3.2.5). Catalysed by phosphopantothenoylcysteine decarboxylase / phosphopantothenate---cysteine ligase: coaBC (GQ464_009935).
3) (R)-4'-Phosphopantothenoyl-L-cysteine => Pantetheine 4'-phosphate. (R)-4'-Phosphopantothenoyl-L-cysteine <=> Pantetheine 4'-phosphate + CO2 (R03269, EC 4.1.1.36). Catalysed by phosphopantothenoylcysteine decarboxylase / phosphopantothenate---cysteine ligase: coaBC.
4) Pantetheine 4'-phosphate => Dephospho-CoA. ATP + Pantetheine 4'-phosphate <=> Diphosphate + Dephospho-CoA (R03035, EC 2.7.7.3). Catalysed by pantetheine-phosphate adenylyltransferase: coaD (GQ464_014185).
5) Dephospho-CoA => CoA. ATP + Dephospho-CoA <=> ADP + CoA (R00130, EC 2.7.1.24). Catalysed by dephospho-CoA kinase: coaE (GQ464_013105).

## Molybdenum cofactor biosynthesis, GTP => molybdenum cofactor (module M00880, complete in this genome)
1) GTP => (8S)-3',8-Cyclo-7,8-dihydroguanosine 5'-triphosphate. GTP + S-Adenosyl-L-methionine + Reduced acceptor <=> (8S)-3',8-Cyclo-7,8-dihydroguanosine 5'-triphosphate + 5'-Deoxyadenosine + L-Methionine + Acceptor (R09394, EC 4.1.99.22). Catalysed by GTP 3',8-cyclase: moaA (GQ464_010080).
2) (8S)-3',8-Cyclo-7,8-dihydroguanosine 5'-triphosphate => Precursor Z. (8S)-3',8-Cyclo-7,8-dihydroguanosine 5'-triphosphate + H2O <=> Precursor Z + Diphosphate (R11372, EC 4.6.1.17). Catalysed by cyclic pyranopterin monophosphate synthase: moaC (GQ464_010085).
3) Precursor Z => Molybdopterin. Precursor Z + 2 Thiocarboxy-[sulfur-carrier protein] <=> Molybdopterin + 2 Sulfur-carrier protein (R09395, EC 2.8.1.12). Catalysed by molybdopterin synthase catalytic subunit: GQ464_003225.
4) Molybdopterin => Adenylated molybdopterin. ATP + Molybdopterin <=> Diphosphate + Adenylated molybdopterin (R09726, EC 2.7.7.75). Catalysed by molybdopterin adenylyltransferase: GQ464_016860.
5) Adenylated molybdopterin => Molybdoenzyme molybdenum cofactor. Adenylated molybdopterin + Molybdate <=> Molybdoenzyme molybdenum cofactor + AMP + H2O (R09735, EC 2.10.1.1). Catalysed by molybdopterin molybdotransferase: GQ464_010005.

## Adenine ribonucleotide biosynthesis, IMP => ADP,ATP (module M00049, complete in this genome)
1) IMP => N6-(1,2-Dicarboxyethyl)-AMP. GTP + IMP + L-Aspartate <=> GDP + Orthophosphate + N6-(1,2-Dicarboxyethyl)-AMP (R01135, EC 6.3.4.4). Catalysed by adenylosuccinate synthase: GQ464_016050.
2) N6-(1,2-Dicarboxyethyl)-AMP => AMP. N6-(1,2-Dicarboxyethyl)-AMP <=> Fumarate + AMP (R01083, EC 4.3.2.2). Catalysed by adenylosuccinate lyase: purB (GQ464_001305).
3) AMP => ADP. ATP + AMP <=> 2 ADP (R00127, EC 2.7.4.3). Catalysed by adenylate kinase: GQ464_003845.
4) ADP => ATP. ATP + NDP <=> ADP + Nucleoside triphosphate (R00331, EC 2.7.4.6). Catalysed by nucleoside-diphosphate kinase: ndk.

## Lipoic acid biosynthesis, plants and bacteria, octanoyl-ACP => dihydrolipoyl-E2/H (module M00881, complete in this genome)
1) Octanoyl-[acp] => [Lipoyl-carrier protein E2]-N6-octanoyl-L-lysine. Octanoyl-[acp] + Lipoyl-carrier protein E2 <=> [Lipoyl-carrier protein E2]-N6-octanoyl-L-lysine + Acyl-carrier protein (R12427, EC 2.3.1.181). Catalysed by lipoyl(octanoyl) transferase: lipB (GQ464_013225).
2) [Lipoyl-carrier protein E2]-N6-octanoyl-L-lysine => Enzyme N6-(dihydrolipoyl)lysine. [Lipoyl-carrier protein E2]-N6-octanoyl-L-lysine + [Fe-S] cluster scaffold protein carrying a [4Fe-4S]2+ cluster + 2 S-Adenosyl-L-methionine + 2 Reduced [2Fe-2S] ferredoxin + 8 H+ <=> Enzyme N6-(dihydrolipoyl)lysine + [Fe-S] cluster scaffold protein + 2 Hydrogen sulfide + 4 Fe2+ + 2 L-Methionine + 2 5'-Deoxyadenosine + 2 Oxidized [2Fe-2S] ferredoxin (R12423, EC 2.8.1.8). Catalysed by lipoyl synthase: lipA (GQ464_003000).
3) From the substrate of step 1: Octanoyl-[acp] => [Glycine cleavage system H]-N6-octanoyl-L-lysine. Octanoyl-[acp] + Glycine cleavage system H <=> [Glycine cleavage system H]-N6-octanoyl-L-lysine + Acyl-carrier protein (R12428, EC 2.3.1.181). Catalysed by lipoyl(octanoyl) transferase: lipB.
4) [Glycine cleavage system H]-N6-octanoyl-L-lysine => Dihydrolipoylprotein. [Glycine cleavage system H]-N6-octanoyl-L-lysine + [Fe-S] cluster scaffold protein carrying a [4Fe-4S]2+ cluster + 2 S-Adenosyl-L-methionine + 2 Reduced [2Fe-2S] ferredoxin + 8 H+ <=> Dihydrolipoylprotein + [Fe-S] cluster scaffold protein + 2 Hydrogen sulfide + 4 Fe2+ + 2 L-Methionine + 2 5'-Deoxyadenosine + 2 Oxidized [2Fe-2S] ferredoxin (R12424, EC 2.8.1.8). Catalysed by lipoyl synthase: lipA.

## Riboflavin biosynthesis, plants and bacteria, GTP => riboflavin/FMN/FAD (module M00125, partly present)
1) GTP => 2,5-Diamino-6-(5-phospho-D-ribosylamino)pyrimidin-4(3H)-one. GTP + 4 H2O <=> Formate + 2,5-Diamino-6-(5-phospho-D-ribosylamino)pyrimidin-4(3H)-one + 2 Orthophosphate (R00425, EC 3.5.4.25). Catalysed by 3,4-dihydroxy 2-butanone 4-phosphate synthase / GTP cyclohydrolase II: GQ464_001005.
2) 2,5-Diamino-6-(5-phospho-D-ribosylamino)pyrimidin-4(3H)-one => 5-Amino-6-(5'-phosphoribosylamino)uracil. 2,5-Diamino-6-(5-phospho-D-ribosylamino)pyrimidin-4(3H)-one + H2O <=> 5-Amino-6-(5'-phosphoribosylamino)uracil + Ammonia (R03459, EC 3.5.4.26). Catalysed by diaminohydroxyphosphoribosylaminopyrimidine deaminase / 5-amino-6-(5-phosphoribosylamino)uracil reductase: ribD (GQ464_001545).
3) 5-Amino-6-(5'-phosphoribosylamino)uracil => 5-Amino-6-(5'-phospho-D-ribitylamino)uracil. 5-Amino-6-(5'-phospho-D-ribitylamino)uracil + NADP+ <=> 5-Amino-6-(5'-phosphoribosylamino)uracil + NADPH + H+ (R03458, EC 1.1.1.193). Catalysed by diaminohydroxyphosphoribosylaminopyrimidine deaminase / 5-amino-6-(5-phosphoribosylamino)uracil reductase: ribD.
4) 5-Amino-6-(5'-phospho-D-ribitylamino)uracil => 5-Amino-6-(1-D-ribitylamino)uracil. Reaction R07280.
5) New starting compound: D-Ribulose 5-phosphate => L-3,4-Dihydroxybutan-2-one 4-phosphate. D-Ribulose 5-phosphate <=> L-3,4-Dihydroxybutan-2-one 4-phosphate + Formate (R07281, EC 4.1.99.12). Catalysed by 3,4-dihydroxy 2-butanone 4-phosphate synthase / GTP cyclohydrolase II: GQ464_001005.
6) 5-Amino-6-(1-D-ribitylamino)uracil + L-3,4-Dihydroxybutan-2-one 4-phosphate => 6,7-Dimethyl-8-(D-ribityl)lumazine. 5-Amino-6-(1-D-ribitylamino)uracil + L-3,4-Dihydroxybutan-2-one 4-phosphate <=> 6,7-Dimethyl-8-(D-ribityl)lumazine + 2 H2O + Orthophosphate (R04457, EC 2.5.1.78). Catalysed by 6,7-dimethyl-8-ribityllumazine synthase: ribE (GQ464_017720).
7) 6,7-Dimethyl-8-(D-ribityl)lumazine => Riboflavin. 2 6,7-Dimethyl-8-(D-ribityl)lumazine <=> Riboflavin + 5-Amino-6-(1-D-ribitylamino)uracil (R00066, EC 2.5.1.9). Catalysed by riboflavin synthase: GQ464_002905.
8) Riboflavin => FMN. ATP + Riboflavin <=> ADP + FMN (R00549, EC 2.7.1.26). Catalysed by riboflavin kinase / FMN adenylyltransferase: GQ464_015405.
9) FMN => FAD. ATP + FMN <=> Diphosphate + FAD (R00161, EC 2.7.7.2). Catalysed by riboflavin kinase / FMN adenylyltransferase: GQ464_015405.

## Menaquinone biosynthesis, chorismate (+ polyprenyl-PP) => menaquinol (module M00116, partly present)
1) Chorismate <=> Isochorismate (R01717, EC 5.4.4.2). Catalysed by menaquinone-specific isochorismate synthase: GQ464_017940.
2) Isochorismate => 2-Succinyl-5-enolpyruvyl-6-hydroxy-3-cyclohexene-1-carboxylate. Isochorismate + 2-Oxoglutarate <=> 2-Succinyl-5-enolpyruvyl-6-hydroxy-3-cyclohexene-1-carboxylate + CO2 (R08165, EC 2.2.1.9). Catalysed by 2-succinyl-5-enolpyruvyl-6-hydroxy-3-cyclohexene-1-carboxylate synthase: menD (GQ464_017945).
3) 2-Succinyl-5-enolpyruvyl-6-hydroxy-3-cyclohexene-1-carboxylate => (1R,6R)-6-Hydroxy-2-succinylcyclohexa-2,4-diene-1-carboxylate. Reaction R08166.
4) (1R,6R)-6-Hydroxy-2-succinylcyclohexa-2,4-diene-1-carboxylate => 2-Succinylbenzoate. 2-Succinylbenzoate + H2O <=> (1R,6R)-6-Hydroxy-2-succinylcyclohexa-2,4-diene-1-carboxylate (R04031, EC 4.2.1.113). Catalysed by o-succinylbenzoate synthase: menC (GQ464_017960).
5) 2-Succinylbenzoate => 2-Succinylbenzoyl-CoA. ATP + 2-Succinylbenzoate + CoA <=> AMP + Diphosphate + 2-Succinylbenzoyl-CoA (R04030, EC 6.2.1.26). Catalysed by o-succinylbenzoate---CoA ligase: menE (GQ464_017965).
6) 2-Succinylbenzoyl-CoA => 1,4-Dihydroxy-2-naphthoyl-CoA. 2-Succinylbenzoyl-CoA <=> 1,4-Dihydroxy-2-naphthoyl-CoA + H2O (R07263, EC 4.1.3.36). Catalysed by naphthoate synthase: GQ464_016560.
7) 1,4-Dihydroxy-2-naphthoyl-CoA => 1,4-Dihydroxy-2-naphthoate. 1,4-Dihydroxy-2-naphthoyl-CoA + H2O <=> 1,4-Dihydroxy-2-naphthoate + CoA (R07262, EC 3.1.2.28). Catalysed by 1,4-dihydroxy-2-naphthoyl-CoA hydrolase: GQ464_014575.
8) 1,4-Dihydroxy-2-naphthoate + all-trans-Polyprenyl diphosphate => Demethylmenaquinol. all-trans-Polyprenyl diphosphate + 1,4-Dihydroxy-2-naphthoate <=> Demethylmenaquinol + Diphosphate + CO2 (R10757, EC 2.5.1.74). Catalysed by 1,4-dihydroxy-2-naphthoate polyprenyltransferase: GQ464_017955.
9) Demethylmenaquinol => Menaquinol. Demethylmenaquinol + S-Adenosyl-L-methionine <=> Menaquinol + S-Adenosyl-L-homocysteine (R09736, EC 2.1.1.163). Catalysed by demethylmenaquinone methyltransferase / 2-methoxy-6-polyprenyl-1,4-benzoquinol methylase: ubiE (GQ464_007060).

## Heme biosynthesis, plants and bacteria, glutamate => heme (module M00121, partly present)
1) L-Glutamate => L-Glutamyl-tRNA(Glu). tRNA(Glu) + L-Glutamate + ATP <=> L-Glutamyl-tRNA(Glu) + Diphosphate + AMP (R05578, EC 6.1.1.17). Catalysed by glutamyl-tRNA synthetase: gltX (GQ464_018255).
2) L-Glutamyl-tRNA(Glu) => (S)-4-Amino-5-oxopentanoate. L-Glutamyl-tRNA(Glu) + NADPH + H+ <=> (S)-4-Amino-5-oxopentanoate + tRNA(Glu) + NADP+ (R04109, EC 1.2.1.70). Catalysed by glutamyl-tRNA reductase: hemA (GQ464_001685).
3) (S)-4-Amino-5-oxopentanoate => 5-Aminolevulinate. 5-Aminolevulinate <=> (S)-4-Amino-5-oxopentanoate (R02272, EC 5.4.3.8). Catalysed by glutamate-1-semialdehyde 2,1-aminomutase: hemL (GQ464_001725), GQ464_004115.
4) 5-Aminolevulinate => Porphobilinogen. 2 5-Aminolevulinate <=> Porphobilinogen + 2 H2O (R00036, EC 4.2.1.24). Catalysed by porphobilinogen synthase: hemB (GQ464_001700).
5) Porphobilinogen => Hydroxymethylbilane. 4 Porphobilinogen + H2O <=> Hydroxymethylbilane + 4 Ammonia (R00084, EC 2.5.1.61). Catalysed by hydroxymethylbilane synthase: hemC (GQ464_001690).
6) Hydroxymethylbilane => Uroporphyrinogen III. Reaction R03165.
7) Uroporphyrinogen III => Coproporphyrinogen III. Uroporphyrinogen III <=> Coproporphyrinogen III + 4 CO2 (R03197, EC 4.1.1.37). Catalysed by uroporphyrinogen decarboxylase: hemE (GQ464_001710).
8) Coproporphyrinogen III => Protoporphyrinogen IX. Reaction R03220 or R06895.
9) Protoporphyrinogen IX => Protoporphyrin. Protoporphyrinogen IX + 3 Oxygen <=> Protoporphyrin + 3 Hydrogen peroxide (R03222, EC 1.3.3.4). Catalysed by protoporphyrinogen/coproporphyrinogen III oxidase: hemG (GQ464_001720).
10) Protoporphyrin => Heme. Protoporphyrin + Fe2+ <=> Heme + 2 H+ (R00310, EC 4.98.1.1). Catalysed by protoporphyrin/coproporphyrin ferrochelatase: hemH (GQ464_001715), hemH (GQ464_005435).

## Heme biosynthesis, bacteria, glutamyl-tRNA => coproporphyrin III => heme (module M00926, partly present)
1) L-Glutamyl-tRNA(Glu) => (S)-4-Amino-5-oxopentanoate. Reaction R04109 (hemA), as in step 2 of module M00121.
2) (S)-4-Amino-5-oxopentanoate => 5-Aminolevulinate. Reaction R02272 (hemL, GQ464_004115), as in step 3 of module M00121.
3) 5-Aminolevulinate => Porphobilinogen. Reaction R00036 (hemB), as in step 4 of module M00121.
4) Porphobilinogen => Hydroxymethylbilane. Reaction R00084 (hemC), as in step 5 of module M00121.
5) Hydroxymethylbilane => Uroporphyrinogen III. Reaction R03165.
6) Uroporphyrinogen III => Coproporphyrinogen III. Reaction R03197 (hemE), as in step 7 of module M00121.
7) Coproporphyrinogen III => Coproporphyrin III. Coproporphyrinogen III + 3 Oxygen <=> Coproporphyrin III + 3 Hydrogen peroxide (R04178, EC 1.3.3.15). Catalysed by protoporphyrinogen/coproporphyrinogen III oxidase: hemG.
8) Coproporphyrin III => Fe-coproporphyrin III. Fe-coproporphyrin III + 2 H+ <=> Coproporphyrin III + Fe2+ (R11329, EC 4.99.1.9). Catalysed by protoporphyrin/coproporphyrin ferrochelatase: hemH.
9) Fe-coproporphyrin III => Heme. Reaction R11522.

## NAD biosynthesis, tryptophan => quinolinate => NAD (module M00912, partly present)
1) L-Tryptophan => L-Formylkynurenine. L-Tryptophan + Oxygen <=> L-Formylkynurenine (R00678, EC 1.13.11.11). Catalysed by tryptophan 2,3-dioxygenase: GQ464_001835.
2) L-Formylkynurenine => L-Kynurenine. Reaction R01959.
3) L-Kynurenine => 3-Hydroxy-L-kynurenine. L-Kynurenine + Oxygen + NADPH + H+ <=> 3-Hydroxy-L-kynurenine + NADP+ + H2O (R01960, EC 1.14.13.9). Catalysed by kynurenine 3-monooxygenase: GQ464_001830.
4) 3-Hydroxy-L-kynurenine => 3-Hydroxyanthranilate. 3-Hydroxy-L-kynurenine + H2O <=> 3-Hydroxyanthranilate + L-Alanine (R02668, EC 3.7.1.3). Catalysed by kynureninase: kynU (GQ464_001815).
5) 3-Hydroxyanthranilate => 2-Amino-3-carboxymuconate semialdehyde. 3-Hydroxyanthranilate + Oxygen <=> 2-Amino-3-carboxymuconate semialdehyde (R02665, EC 1.13.11.6). Catalysed by 3-hydroxyanthranilate 3,4-dioxygenase: nbaC (GQ464_001800).
6) 2-Amino-3-carboxymuconate semialdehyde => Quinolinate. Quinolinate + H2O <=> 2-Amino-3-carboxymuconate semialdehyde (R04293). Non-enzymatic.
7) Quinolinate => Nicotinate D-ribonucleotide. Reaction R03348 (nadC), as in step 3 of module M00115.
8) Nicotinate D-ribonucleotide => Deamino-NAD+. Reaction R03005 (nadD), as in step 4 of module M00115.
9) Deamino-NAD+ => NAD+. Reaction R00257 (GQ464_005285), as in step 5 of module M00115.

## De novo pyrimidine biosynthesis, glutamine (+ PRPP) => UMP (module M00051, partly present)
1) L-Glutamine => Carbamoyl phosphate. 2 ATP + L-Glutamine + HCO3- + H2O <=> 2 ADP + Orthophosphate + L-Glutamate + Carbamoyl phosphate (R00575, EC 6.3.5.5). Catalysed by carbamoyl-phosphate synthase large subunit: carB (GQ464_012215); carbamoyl-phosphate synthase small subunit: carA (GQ464_012230).
2) Carbamoyl phosphate => N-Carbamoyl-L-aspartate. Carbamoyl phosphate + L-Aspartate <=> Orthophosphate + N-Carbamoyl-L-aspartate (R01397, EC 2.1.3.2). Catalysed by aspartate carbamoyltransferase catalytic subunit: GQ464_005630.
3) N-Carbamoyl-L-aspartate => (S)-Dihydroorotate. (S)-Dihydroorotate + H2O <=> N-Carbamoyl-L-aspartate (R01993, EC 3.5.2.3). Catalysed by dihydroorotase: GQ464_010470, GQ464_012650.
4) (S)-Dihydroorotate => Orotate. (S)-Dihydroorotate + Quinone <=> Orotate + Hydroquinone (R01868, EC 1.3.5.2). Catalysed by dihydroorotate dehydrogenase: GQ464_006390.
5) Orotate + 5-Phospho-alpha-D-ribose 1-diphosphate => Orotidine 5'-phosphate. Orotidine 5'-phosphate + Diphosphate <=> Orotate + 5-Phospho-alpha-D-ribose 1-diphosphate (R01870, EC 2.4.2.10). Catalysed by orotate phosphoribosyltransferase: pyrE (GQ464_001185), GQ464_008930.
6) Orotidine 5'-phosphate => UMP. Orotidine 5'-phosphate <=> UMP + CO2 (R00965, EC 4.1.1.23). Catalysed by orotidine-5'-phosphate decarboxylase: pyrF (GQ464_014665).

## Pimeloyl-ACP biosynthesis, BioC-BioH pathway, malonyl-ACP => pimeloyl-ACP (module M00572, partly present)
1) Malonyl-[acyl-carrier protein] => Malonyl-[acp] methyl ester. Reaction R09543.
2) Malonyl-[acp] methyl ester => 3-Ketoglutaryl-[acp] methyl ester. Malonyl-[acp] methyl ester + Malonyl-[acyl-carrier protein] <=> 3-Ketoglutaryl-[acp] methyl ester + CO2 + Acyl-carrier protein (R10115, EC 2.3.1.179). Catalysed by 3-oxoacyl-[acyl-carrier-protein] synthase II: fabF (GQ464_007955).
3) 3-Ketoglutaryl-[acp] methyl ester => 3-Hydroxyglutaryl-[acp] methyl ester. 3-Ketoglutaryl-[acp] methyl ester + NADPH + H+ <=> 3-Hydroxyglutaryl-[acp] methyl ester + NADP+ (R10116, EC 1.1.1.100). Catalysed by 3-oxoacyl-[acyl-carrier protein] reductase: GQ464_001785, fabG (GQ464_004720), GQ464_006120, fabG (GQ464_009640), GQ464_011565, GQ464_013970.
4) 3-Hydroxyglutaryl-[acp] methyl ester => Enoylglutaryl-[acp] methyl ester. Reaction R10117.
5) Enoylglutaryl-[acp] methyl ester => Glutaryl-[acp] methyl ester. Enoylglutaryl-[acp] methyl ester + NADPH + H+ <=> Glutaryl-[acp] methyl ester + NADP+ (R10118, EC 1.3.1.10). Catalysed by enoyl-[acyl-carrier protein] reductase I: GQ464_016225.
6) Glutaryl-[acp] methyl ester => 3-Ketopimeloyl-[acp] methyl ester. Glutaryl-[acp] methyl ester + Malonyl-[acyl-carrier protein] <=> 3-Ketopimeloyl-[acp] methyl ester + CO2 + Acyl-carrier protein (R10119, EC 2.3.1.179). Catalysed by 3-oxoacyl-[acyl-carrier-protein] synthase II: fabF.
7) 3-Ketopimeloyl-[acp] methyl ester => 3-Hydroxypimeloyl-[acp] methyl ester. 3-Ketopimeloyl-[acp] methyl ester + NADPH + H+ <=> 3-Hydroxypimeloyl-[acp] methyl ester + NADP+ (R10120, EC 1.1.1.100). Catalysed by 3-oxoacyl-[acyl-carrier protein] reductase: GQ464_001785, fabG, GQ464_006120, GQ464_011565, GQ464_013970.
8) 3-Hydroxypimeloyl-[acp] methyl ester => Enoylpimeloyl-[acp] methyl ester. Reaction R10121.
9) Enoylpimeloyl-[acp] methyl ester => Pimeloyl-[acyl-carrier protein] methyl ester. Enoylpimeloyl-[acp] methyl ester + NADPH + H+ <=> Pimeloyl-[acyl-carrier protein] methyl ester + NADP+ (R10122, EC 1.3.1.10). Catalysed by enoyl-[acyl-carrier protein] reductase I: GQ464_016225.
10) Pimeloyl-[acyl-carrier protein] methyl ester => Pimeloyl-[acyl-carrier protein]. Reaction R09725.

## Siroheme biosynthesis, glutamyl-tRNA => siroheme (module M00846, partly present)
1) L-Glutamyl-tRNA(Glu) => (S)-4-Amino-5-oxopentanoate. Reaction R04109 (hemA), as in step 2 of module M00121.
2) (S)-4-Amino-5-oxopentanoate => 5-Aminolevulinate. Reaction R02272 (hemL, GQ464_004115), as in step 3 of module M00121.
3) 5-Aminolevulinate => Porphobilinogen. Reaction R00036 (hemB), as in step 4 of module M00121.
4) Porphobilinogen => Hydroxymethylbilane. Reaction R00084 (hemC), as in step 5 of module M00121.
5) Hydroxymethylbilane => Uroporphyrinogen III. Reaction R03165.
6) Uroporphyrinogen III => Precorrin 2. 2 S-Adenosyl-L-methionine + Uroporphyrinogen III <=> 2 S-Adenosyl-L-homocysteine + Precorrin 2 (R03194, EC 2.1.1.107). Catalysed by uroporphyrin-III C-methyltransferase: cobA (GQ464_004610).
7) Precorrin 2 => Sirohydrochlorin. Precorrin 2 + NAD+ <=> Sirohydrochlorin + NADH + H+ (R03947, EC 1.3.1.76). Catalysed by precorrin-2 dehydrogenase: GQ464_004620.
8) Sirohydrochlorin => Siroheme. Reaction R02864.

## Thiamine biosynthesis, prokaryotes, AIR (+ DXP/glycine) => TMP/TPP (module M00895, partly present)
1) Sulfur-carrier protein => Adenylyl-[sulfur-carrier protein]. Reaction R07459.
2) Adenylyl-[sulfur-carrier protein] => Thiocarboxy-[sulfur-carrier protein]. Reaction R07461.
3) New starting compound: Glycine => Iminoglycine. Glycine + Oxygen <=> Iminoglycine + Hydrogen peroxide (R07463, EC 1.4.3.19). Catalysed by glycine oxidase: thiO (GQ464_004865).
4) 1-Deoxy-D-xylulose 5-phosphate + Iminoglycine + Thiocarboxy-[sulfur-carrier protein] => 2-[(2R,5Z)-2-Carboxy-4-methylthiazol-5(2H)-ylidene]ethyl phosphate. 1-Deoxy-D-xylulose 5-phosphate + Iminoglycine + Thiocarboxy-[sulfur-carrier protein] <=> 2-[(2R,5Z)-2-Carboxy-4-methylthiazol-5(2H)-ylidene]ethyl phosphate + Sulfur-carrier protein + 2 H2O (R10247, EC 2.8.1.10). Catalysed by thiazole synthase: GQ464_004855.
5) 2-[(2R,5Z)-2-Carboxy-4-methylthiazol-5(2H)-ylidene]ethyl phosphate => 2-(2-Carboxy-4-methylthiazol-5-yl)ethyl phosphate. Reaction R09977.
6) New starting compound: Aminoimidazole ribotide => 4-Amino-2-methyl-5-(phosphooxymethyl)pyrimidine. Reaction R03472.
7) 4-Amino-2-methyl-5-(phosphooxymethyl)pyrimidine => 4-Amino-5-hydroxymethyl-2-methylpyrimidine diphosphate. ATP + 4-Amino-2-methyl-5-(phosphooxymethyl)pyrimidine <=> ADP + 4-Amino-5-hydroxymethyl-2-methylpyrimidine diphosphate (R04509, EC 2.7.4.7). Catalysed by hydroxymethylpyrimidine/phosphomethylpyrimidine kinase: thiD (GQ464_004875).
8) 4-Amino-5-hydroxymethyl-2-methylpyrimidine diphosphate + 2-(2-Carboxy-4-methylthiazol-5-yl)ethyl phosphate => Thiamin monophosphate. 4-Amino-5-hydroxymethyl-2-methylpyrimidine diphosphate + 2-(2-Carboxy-4-methylthiazol-5-yl)ethyl phosphate <=> Thiamin monophosphate + Diphosphate + CO2 (R10712, EC 2.5.1.3). Catalysed by thiamine-phosphate pyrophosphorylase: thiE (GQ464_004845), thiE (GQ464_004850).
9) Thiamin monophosphate => Thiamin diphosphate. ATP + Thiamin monophosphate <=> ADP + Thiamin diphosphate (R00617, EC 2.7.4.16). Catalysed by thiamine-monophosphate kinase: thiL (GQ464_002950).

## Pantothenate biosynthesis, valine/L-aspartate => pantothenate (module M00119, partly present)
1) L-Valine <=> 3-Methyl-2-oxobutanoic acid. L-Valine + 2-Oxoglutarate <=> 3-Methyl-2-oxobutanoic acid + L-Glutamate (R01214, EC 2.6.1.42). Catalysed by branched-chain amino acid aminotransferase: GQ464_008340.
2) 3-Methyl-2-oxobutanoic acid => 2-Dehydropantoate. 5,10-Methylenetetrahydrofolate + 3-Methyl-2-oxobutanoic acid + H2O <=> Tetrahydrofolate + 2-Dehydropantoate (R01226, EC 2.1.2.11). Catalysed by 3-methyl-2-oxobutanoate hydroxymethyltransferase: panB (GQ464_004910).
3) 2-Dehydropantoate => (R)-Pantoate. Reaction R02472.
4) New starting compound: L-Aspartate => beta-Alanine. L-Aspartate <=> beta-Alanine + CO2 (R00489, EC 4.1.1.11). Catalysed by aspartate 1-decarboxylase: GQ464_003770.
5) (R)-Pantoate + beta-Alanine => Pantothenate. ATP + (R)-Pantoate + beta-Alanine <=> AMP + Diphosphate + Pantothenate (R02473, EC 6.3.2.1). Catalysed by pantoate--beta-alanine ligase: panC (GQ464_003775).

## Pyridoxal phosphate biosynthesis, erythrose-4P => pyridoxal-P (module M00124, partly present)
1) D-Erythrose 4-phosphate <=> 4-Phospho-D-erythronate. Reaction R01825.
2) 4-Phospho-D-erythronate <=> 2-Oxo-3-hydroxy-4-phosphobutanoate. 4-Phospho-D-erythronate + NAD+ <=> 2-Oxo-3-hydroxy-4-phosphobutanoate + NADH + H+ (R04210, EC 1.1.1.290). Catalysed by erythronate-4-phosphate dehydrogenase: GQ464_014145.
3) 2-Oxo-3-hydroxy-4-phosphobutanoate <=> O-Phospho-4-hydroxy-L-threonine. O-Phospho-4-hydroxy-L-threonine + 2-Oxoglutarate <=> 2-Oxo-3-hydroxy-4-phosphobutanoate + L-Glutamate (R05085, EC 2.6.1.52). Catalysed by phosphoserine aminotransferase: serC (GQ464_015555).
4) O-Phospho-4-hydroxy-L-threonine => 2-Amino-3-oxo-4-phosphonooxybutyrate. Reaction R05681.
5) 2-Amino-3-oxo-4-phosphonooxybutyrate => 3-Amino-2-oxopropyl phosphate. Reaction R07406.
6) 3-Amino-2-oxopropyl phosphate => Pyridoxine phosphate. 3-Amino-2-oxopropyl phosphate + 1-Deoxy-D-xylulose 5-phosphate <=> Pyridoxine phosphate + Orthophosphate + 2 H2O (R05838, EC 2.6.99.2). Catalysed by pyridoxine 5-phosphate synthase: GQ464_014165.
7) Pyridoxine phosphate => Pyridoxal phosphate. Pyridoxine phosphate + Oxygen <=> Hydrogen peroxide + Pyridoxal phosphate (R00278, EC 1.4.3.5). Catalysed by pyridoxamine 5'-phosphate oxidase: pdxH (GQ464_010585).

## C1-unit interconversion, prokaryotes (module M00140, partly present)
1) Tetrahydrofolate => 5,10-Methylenetetrahydrofolate. 5,10-Methylenetetrahydrofolate + Glycine + H2O <=> Tetrahydrofolate + L-Serine (R00945, EC 2.1.2.1). Catalysed by glycine hydroxymethyltransferase: GQ464_008925.
2) 5,10-Methylenetetrahydrofolate <=> 5,10-Methenyltetrahydrofolate. 5,10-Methylenetetrahydrofolate + NADP+ <=> 5,10-Methenyltetrahydrofolate + NADPH (R01220, EC 1.5.1.5). Catalysed by methylenetetrahydrofolate dehydrogenase (NADP+) / methenyltetrahydrofolate cyclohydrolase: folD (GQ464_013660).
3) 5,10-Methenyltetrahydrofolate <=> 10-Formyltetrahydrofolate. 5,10-Methenyltetrahydrofolate + H2O <=> 10-Formyltetrahydrofolate + H+ (R01655, EC 3.5.4.9). Catalysed by methylenetetrahydrofolate dehydrogenase (NADP+) / methenyltetrahydrofolate cyclohydrolase: folD.
4) 10-Formyltetrahydrofolate => Tetrahydrofolate. Reaction R00943.

## Further reactions
  2-Methoxy-6-all-trans-polyprenyl-1,4-benzoquinol => 5-Methoxy-2-methyl-3-(all-trans-polyprenyl)benzene-1,4-diol. S-Adenosyl-L-methionine + 2-Methoxy-6-all-trans-polyprenyl-1,4-benzoquinol <=> S-Adenosyl-L-homocysteine + 5-Methoxy-2-methyl-3-(all-trans-polyprenyl)benzene-1,4-diol (R09737, EC 2.1.1.201). Catalysed by demethylmenaquinone methyltransferase / 2-methoxy-6-polyprenyl-1,4-benzoquinol methylase: ubiE.
  Cob(II)yrinate a,c diamide => Adenosyl cobyrinate a,c diamide. 2 ATP + 2 Cob(II)yrinate a,c diamide + [Reduced NADPH---hemoprotein reductase] <=> 2 Triphosphate + 2 Adenosyl cobyrinate a,c diamide + [Oxidized NADPH---hemoprotein reductase] (R12184, EC 2.5.1.17). Catalysed by cob(I)alamin adenosyltransferase: GQ464_001385.
  D-Fructose 6-phosphate => D-Mannose 6-phosphate. D-Mannose 6-phosphate <=> D-Fructose 6-phosphate (R00772, EC 5.3.1.8). Catalysed by mannose-6-phosphate isomerase: GQ464_017695.
  GDP-mannose <=> GDP-L-galactose (R00889, EC 5.1.3.18). Catalysed by GDP-D-mannose 3', 5'-epimerase: GQ464_012990.
  UDP-glucose => UDP-glucuronate. UDP-glucose + H2O + 2 NAD+ <=> UDP-glucuronate + 2 NADH + 2 H+ (R00286, EC 1.1.1.22). Catalysed by UDPglucose 6-dehydrogenase: GQ464_012925.
  beta-D-Glucuronoside => D-Glucuronate. H2O + beta-D-Glucuronoside <=> D-Glucuronate + Alcohol (R01478, EC 3.2.1.31). Catalysed by beta-glucuronidase: GQ464_010110.
  L-Gulonate => L-Gulono-1,4-lactone. L-Gulono-1,4-lactone + H2O <=> L-Gulonate (R02933, EC 3.1.1.17). Catalysed by gluconolactonase: GQ464_004580.
  Thiamin monophosphate => Thiamine. Thiamin monophosphate + H2O <=> Thiamine + Orthophosphate (R02135, EC 3.1.3.1). Catalysed by alkaline phosphatase: GQ464_009630, GQ464_012255.
  7,8-Diaminononanoate => Dethiobiotin. ATP + 7,8-Diaminononanoate + CO2 <=> ADP + Orthophosphate + Dethiobiotin (R03182, EC 6.3.3.3). Catalysed by dethiobiotin synthetase: bioD (GQ464_011100).
  Chorismate => 3-[(1-Carboxyvinyl)oxy]benzoate. Chorismate <=> 3-[(1-Carboxyvinyl)oxy]benzoate + H2O (R10666, EC 4.2.1.151). Catalysed by chorismate dehydratase: GQ464_014875.
  (2R)-O-Phospho-3-sulfolactate => (2R)-3-Sulfolactate. (2R)-O-Phospho-3-sulfolactate + H2O <=> (2R)-3-Sulfolactate + Orthophosphate (R05789, EC 3.1.3.71). Catalysed by 2-phosphosulfolactate phosphatase: GQ464_014910.
  6-Amino-6-deoxyfutalosine => Dehypoxanthine futalosine. 6-Amino-6-deoxyfutalosine + H2O <=> Dehypoxanthine futalosine + Adenine (R10668, EC 3.2.2.30). Catalysed by adenosylhomocysteine/aminodeoxyfutalosine nucleosidase: GQ464_013185.
  3-Aminopropanal => beta-Alanine. 3-Aminopropanal + NAD+ + H2O <=> beta-Alanine + NADH + H+ (R00904, EC 1.2.1.3). Catalysed by aldehyde dehydrogenase (NAD+): GQ464_013010.
  8-Amino-7-(carboxyamino)nonanoate => Dethiobiotin. 8-Amino-7-(carboxyamino)nonanoate + ATP <=> Dethiobiotin + ADP + Orthophosphate (R12934, EC 6.3.3.3). Catalysed by dethiobiotin synthetase: bioD.
  Fe-coproporphyrin III => Heme. Fe-coproporphyrin III + 2 S-Adenosyl-L-methionine <=> Heme + 2 CO2 + 2 5'-Deoxyadenosine + 2 L-Methionine (R12002, EC 1.3.98.6). Catalysed by AdoMet-dependent heme synthase: GQ464_003030.
  Phylloquinone => Phylloquinol. Phylloquinone + NADH + H+ <=> Phylloquinol + NAD+ (R03816, EC 1.6.5.2). Catalysed by NAD(P)H dehydrogenase (quinone): GQ464_006905.
  Heme => Heme O. Heme + H2O + trans,trans-Farnesyl diphosphate <=> Heme O + Diphosphate (R07411, EC 2.5.1.141). Catalysed by heme o synthase: cyoE (GQ464_015995).
  Heme O => Heme A. Heme O + H2O + 2 Acceptor <=> Heme A + 2 Reduced acceptor (R07412, EC 1.17.99.9). Catalysed by heme a synthase: GQ464_016000.
  GTP => 7,8-Dihydroneopterin 3'-triphosphate. GTP + H2O <=> 7,8-Dihydroneopterin 3'-triphosphate + Formate (R00424, EC 3.5.4.16). Catalysed by GTP cyclohydrolase IA: folE.
  7,8-Dihydroneopterin 3'-triphosphate => 6-Pyruvoyltetrahydropterin. 7,8-Dihydroneopterin 3'-triphosphate <=> 6-Pyruvoyltetrahydropterin + Triphosphate (R04286, EC 4.2.3.12). Catalysed by 6-pyruvoyltetrahydropterin/6-carboxytetrahydropterin synthase: GQ464_008690, GQ464_013040.
  4-Methyl-5-(2-phosphooxyethyl)thiazole + 4-Amino-5-hydroxymethyl-2-methylpyrimidine diphosphate => Thiamin monophosphate. 4-Amino-5-hydroxymethyl-2-methylpyrimidine diphosphate + 4-Methyl-5-(2-phosphooxyethyl)thiazole <=> Diphosphate + Thiamin monophosphate (R03223, EC 2.5.1.3). Catalysed by thiamine-phosphate pyrophosphorylase: thiE.
  Menaquinone => Menaquinol. Menaquinone + H+ + NADH <=> Menaquinol + NAD+ (R02964, EC 1.6.5.2). Catalysed by NAD(P)H dehydrogenase (quinone): GQ464_006905.
  NAD+ => NADP+. ATP + NAD+ <=> ADP + NADP+ (R00104, EC 2.7.1.23). Catalysed by NAD+ kinase: GQ464_018580.
  Dihydrofolate <=> Folate. Dihydrofolate + NAD+ <=> Folate + NADH + H+ (R02235, EC 1.5.1.3). Catalysed by dihydrofolate reductase: GQ464_016995.
  Folate => Tetrahydrofolate. Tetrahydrofolate + 2 NAD+ <=> Folate + 2 NADH + 2 H+ (R00937, EC 1.5.1.3). Catalysed by dihydrofolate reductase: GQ464_016995.
  Tetrahydrofolate <=> THF-L-glutamate. ATP + Tetrahydrofolate + L-Glutamate <=> ADP + Orthophosphate + THF-L-glutamate (R00942, EC 6.3.2.17). Catalysed by dihydrofolate synthase / folylpolyglutamate synthase: GQ464_010295.
  Folate => Tetrahydrofolate. Tetrahydrofolate + 2 NADP+ <=> Folate + 2 NADPH + 2 H+ (R00940, EC 1.5.1.3). Catalysed by dihydrofolate reductase: GQ464_016995.
  Dihydrofolate <=> Folate. Dihydrofolate + NADP+ <=> Folate + NADPH + H+ (R02236, EC 1.5.1.3). Catalysed by dihydrofolate reductase: GQ464_016995.
  UDP-glucuronate <=> UDP-D-galacturonate (R01385, EC 5.1.3.6). Catalysed by UDP-glucuronate 4-epimerase: GQ464_004460.
  Thiamine => 5-(2-Hydroxyethyl)-4-methylthiazole + 4-Amino-5-hydroxymethyl-2-methylpyrimidine. Thiamine + H2O <=> 4-Amino-5-hydroxymethyl-2-methylpyrimidine + 5-(2-Hydroxyethyl)-4-methylthiazole + H+ (R02133, EC 3.5.99.2). Catalysed by thiaminase (transcriptional activator TenA): tenA (GQ464_004870).
  4-Amino-5-hydroxymethyl-2-methylpyrimidine => 4-Amino-2-methyl-5-(phosphooxymethyl)pyrimidine. ATP + 4-Amino-5-hydroxymethyl-2-methylpyrimidine <=> ADP + 4-Amino-2-methyl-5-(phosphooxymethyl)pyrimidine (R03471, EC 2.7.1.49). Catalysed by hydroxymethylpyrimidine/phosphomethylpyrimidine kinase: thiD.
  Enzyme N6-(dihydrolipoyl)lysine <=> Enzyme N6-(lipoyl)lysine. Enzyme N6-(dihydrolipoyl)lysine + NAD+ <=> Enzyme N6-(lipoyl)lysine + NADH + H+ (R07618, EC 1.8.1.4). Catalysed by dihydrolipoyl dehydrogenase: lpdA (GQ464_016365).
  L-Methionine => S-Adenosyl-L-methionine. Orthophosphate + Diphosphate + S-Adenosyl-L-methionine <=> ATP + L-Methionine + H2O (R00177, EC 2.5.1.6). Catalysed by S-adenosylmethionine synthetase: metK (GQ464_007965).
  Nicotinate => Nicotinate D-ribonucleotide. Nicotinate D-ribonucleotide + Diphosphate + ADP + Orthophosphate <=> Nicotinate + 5-Phospho-alpha-D-ribose 1-diphosphate + ATP + H2O + H+ (R01724, EC 6.3.4.21). Catalysed by nicotinate phosphoribosyltransferase: GQ464_006670.
  Cob(I)alamin => Cobamide coenzyme. ATP + Cob(I)alamin <=> Triphosphate + Cobamide coenzyme (R01492, EC 2.5.1.17). Catalysed by cob(I)alamin adenosyltransferase: GQ464_001385.
  3-(4-Hydroxyphenyl)pyruvate => Homogentisate. 3-(4-Hydroxyphenyl)pyruvate + Oxygen <=> Homogentisate + CO2 (R02521, EC 1.13.11.27). Catalysed by 4-hydroxyphenylpyruvate dioxygenase: hppD (GQ464_016130).
  L-Cysteine => [Enzyme]-S-sulfanylcysteine. [Enzyme]-cysteine + L-Cysteine <=> [Enzyme]-S-sulfanylcysteine + L-Alanine (R07460, EC 2.8.1.7). Catalysed by cysteine desulfurase: GQ464_011440.
  7,8-Dihydrobiopterin => Tetrahydrobiopterin. Tetrahydrobiopterin + NADP+ <=> 7,8-Dihydrobiopterin + NADPH + H+ (R11765, EC 1.5.1.3). Catalysed by dihydrofolate reductase: GQ464_016995.
  THF-polyglutamate <=> THF-polyglutamate. ATP + THF-polyglutamate(n) + L-Glutamate <=> ADP + Orthophosphate + THF-polyglutamate(n+1) (R04241, EC 6.3.2.17). Catalysed by dihydrofolate synthase / folylpolyglutamate synthase: GQ464_010295.

## Modules complete in this genome
  Tetrahydrofolate biosynthesis, GTP => THF (M00126)
  Adenine ribonucleotide biosynthesis, IMP => ADP,ATP (M00049)
  Pyrimidine ribonucleotide biosynthesis, UMP => UDP/UTP,CDP/CTP (M00052)
  NAD biosynthesis, aspartate => quinolinate => NAD (M00115)
  Coenzyme A biosynthesis, pantothenate => CoA (M00120)
  Lipoic acid biosynthesis, plants and bacteria, octanoyl-ACP => dihydrolipoyl-E2/H (M00881)
  Molybdenum cofactor biosynthesis, GTP => molybdenum cofactor (M00880)
